De Novo Triacylglycerol Biosynthesis TG(18:3(6Z,9Z,12Z)/18:3(9Z,12Z,15Z)/20:4(5Z,8Z,11Z,14Z)) (SMP0086296, PW087315)

Organism: Caenorhabditis elegans
Category: Metabolite Pathway / Metabolic

Reactions and transport
1. NADH + Dihydroxyacetone phosphate + Hydrogen Ion => NAD + Glycerol 3-phosphate; catalyst: Glycerol-3-phosphate dehydrogenase [NAD(+)], cytoplasmic (gpdh-2)
2. gamma-Linolenoyl-CoA + Glycerol 3-phosphate => Coenzyme A + LPA(18:3(6Z,9Z,12Z)/0:0); catalyst: Probable glycerol-3-phosphate acyltransferase, mitochondrial (acl-6)
3. Transport: LPA(18:3(6Z,9Z,12Z)/0:0) [Mitochondrial Outer Membrane] => LPA(18:3(6Z,9Z,12Z)/0:0) [Endoplasmic Reticulum Membrane]
4. alpha-Linolenoyl-CoA + LPA(18:3(6Z,9Z,12Z)/0:0) => Coenzyme A + PA(18:3(6Z,9Z,12Z)/18:3(9Z,12Z,15Z)); catalyst: Putative 1-acyl-sn-glycerol-3-phosphate acyltransferase acl-1 (acl-1)
5. Water + PA(18:3(6Z,9Z,12Z)/18:3(9Z,12Z,15Z)) => DG(18:3(6Z,9Z,12Z)/18:3(9Z,12Z,15Z)/0:0) + Phosphate; catalyst: LiPIN (Mammalian lipodystrophy associated) homolog (lpin-1)
6. Arachidonyl-CoA + DG(18:3(6Z,9Z,12Z)/18:3(9Z,12Z,15Z)/0:0) => Coenzyme A + TG(18:3(6Z,9Z,12Z)/18:3(9Z,12Z,15Z)/20:4(5Z,8Z,11Z,14Z)); catalyst: O-acyltransferase (mboa-2)

Linked pathways
Glycolysis via Dihydroxyacetone phosphate

Proteins
Probable glycerol-3-phosphate dehydrogenase 2 (gpdh-2, P34517); O-acyltransferase (mboa-2, Q9NCE1); LiPIN (Mammalian lipodystrophy associated) homolog (lpin-1, Q9XXT5); Putative 1-acyl-sn-glycerol-3-phosphate acyltransferase acl-1 (acl-1, Q93841); Probable glycerol-3-phosphate acyltransferase, mitochondrial (acl-6, Q22949)

Metabolites
Arachidonyl-CoA; Coenzyme A; DG(18:3(6Z,9Z,12Z)/18:3(9Z,12Z,15Z)/0:0); Dihydroxyacetone phosphate; Glycerol 3-phosphate; Hydrogen Ion; LPA(18:3(6Z,9Z,12Z)/0:0); NAD; NADH; PA(18:3(6Z,9Z,12Z)/18:3(9Z,12Z,15Z)); Phosphate; TG(18:3(6Z,9Z,12Z)/18:3(9Z,12Z,15Z)/20:4(5Z,8Z,11Z,14Z)); Water; alpha-Linolenoyl-CoA; gamma-Linolenoyl-CoA

Summary
A triglyceride (TG, triacylglycerol, TAG, or triacylglyceride) is an ester derived from glycerol and three fatty acids. Triglycerides are the main constituents of body fat in humans and other animals, as well as vegetable fat (Wikipedia). De novo biosynthesis of triglycerides is also known as the phosphatidic acid pathway. All membrane-localized enzymes are coloured dark green in the image. First, dihydroxyacetone phosphate (or glycerone phosphate) from glycolysis is used by the cytoplasmic enzyme glycerol-3-phosphate dehydrogenase [NAD(+)] to synthesize sn-glycerol 3-phosphate. Second, the mitochondrial outer membrane enzyme glycerol-3-phosphate acyltransferase esterifies an acyl-group to the sn-1 position of sn-glycerol 3-phosphate to form 1-acyl-sn-glycerol 3-phosphate (lysophosphatidic acid or LPA). The next three steps are localized to the endoplasmic reticulum membrane. The enzyme 1-acyl-sn-glycerol-3-phosphate acyltransferase converts LPA into phosphatidic acid (1,2-diacyl-sn-glycerol 3-phosphate) by esterifying an acyl-group to the sn-2 position of the glycerol backbone. Next, phosphatidate phosphatase catalyzes the conversion of phosphatidic acid into diacylglycerol. Last, the enzyme diacylglycerol O-acyltransferase synthesizes triacylglycerol from diacylglycerol and a fatty acyl-CoA.

References
PMID 8944226, PMID 28978773, PMID 26121959, PMID 7906398, PMID 9851916, PMID 11171173